Biosynthesis of unsaturated fatty acids in Paracoccus denitrificans
Subsystem of Paracoccus_MinimalMedia_exchanges (Riemer1818/cattlelyst_models_2021), a genome-scale metabolic model of Paracoccus denitrificans. It holds 10 reactions and 1 gene.
The model file names no subsystems; reactions are grouped by the subsystem or pathway that their identifiers have in BiGG, VMH, KEGG or MetaCyc, so a group may be only a fragment of its pathway.

reaction | equation | compartment | EC | gene rule | PMID
rxn11726 | H2O + (7Z,10Z,13Z,16Z)-Docosatetraenoyl-CoA <-> CoA + 2 H+ + Adrenic acid | cytosol_0 | 3.1.2.- | fig|266.10.peg.2615 | -
rxn11723 | H2O + Nervonoyl-CoA <-> CoA + 2 H+ + Nervonic acid | cytosol_0 | 3.1.2.- | fig|266.10.peg.2615 | -
rxn11724 | H2O + (7Z,10Z,13Z,16Z,19Z)-Docosapentaenoyl-CoA <-> CoA + 2 H+ + Docosapentaenoic acid | cytosol_0 | 3.1.2.- | fig|266.10.peg.2615 | -
rxn11721 | H2O + Icosenoyl-CoA <-> CoA + 2 H+ + Icosenoic acid | cytosol_0 | 3.1.2.- | fig|266.10.peg.2615 | -
rxn11719 | H2O + Behenoyl-CoA <-> CoA + H+ + Docosanoate | cytosol_0 | 3.1.2.- | fig|266.10.peg.2615 | -
rxn11722 | H2O + Docosenoyl-CoA <-> CoA + 2 H+ + Erucic acid | cytosol_0 | 3.1.2.- | fig|266.10.peg.2615 | -
rxn11801 | H2O + (13Z,16Z)-Docosadi-13,16-enoyl-CoA <-> CoA + 2 H+ + 13,16-Docosadienoic acid | cytosol_0 | 3.1.2.- | fig|266.10.peg.2615 | -
rxn11727 | H2O + (11Z,14Z,17Z)-Icosatrienoyl-CoA <-> CoA + 2 H+ + ETA | cytosol_0 | 3.1.2.- | fig|266.10.peg.2615 | -
rxn11720 | H2O + Lignoceroyl-CoA <-> CoA + 2 H+ + tetracosanoate | cytosol_0 | 3.1.2.- | fig|266.10.peg.2615 | -
rxn11725 | H2O + (11Z,14Z)-Icosadienoyl-CoA <-> CoA + 2 H+ + Icosadienoic acid | cytosol_0 | 3.1.2.- | fig|266.10.peg.2615 | -